Valine, leucine and isoleucine degradation in an organism or community that the file does not name
Subsystem of GCF_964243965.1 (pascalaldo/bigg_models_data), a genome-scale metabolic model of an organism or community that the file does not name. It holds 3 reactions and 3 genes.
The model file names no subsystems; reactions are grouped by the subsystem or pathway that their identifiers have in BiGG, VMH, KEGG or MetaCyc, so a group may be only a fragment of its pathway.

reaction | equation | compartment | EC | gene rule | PMID
ECOAH9ir: 2 Methylprop 2 enoyl CoA  2 Methylbut 2 enoyl CoA | Trans-2-Methylbut-2-enoyl-CoA + H2O => (S)-3-Hydroxy-2-methylbutyryl-CoA | cytosol | 4.2.1.17 | CLOINNGCF_964243965_14665 | -
HACD9: 3 hydroxyacyl CoA dehydrogenase  2 Methylacetoacetyl CoA | (S)-3-Hydroxy-2-methylbutyryl-CoA + NAD+ <=> 2-Methyl-3-acetoacetyl-CoA + H+ + NADH | cytosol | 1.1.1.178, 1.1.1.35 | CLOINNGCF_964243965_09515 | -
MACCOAT: 2-Methylacetyl-CoA thiolase | 2-Methyl-3-acetoacetyl-CoA + CoA => Acetyl-CoA + Propanoyl-CoA | cytosol | 2.3.1.16, 2.3.1.9 | CLOINNGCF_964243965_14640 | -